Pelagibacter_ubique_HTCC1062_SEED_model (yw595/SEED), a genome-scale metabolic model of Candidatus Pelagibacter ubique HTCC1062: subsystems with one or two reactions

1. L-Threonine acetaldehyde-lyase, EC 4.1.2.5
   L-Threonine <-> Glycine + Acetaldehyde  (cytosol)
   Genes: peg.418
Subsystem: Threonine degradation

1. Undecaprenyl-diphosphate phosphohydrolase, EC 3.6.1.27
   H2O + Bactoprenyl diphosphate -> Phosphate + H+ + Undecaprenylphosphate  (cytosol)
   Genes: peg.625
Subsystem: Teichoic and lipoteichoic acids biosynthesis

1. Hexosaminidase, EC 3.2.1.52
   H2O + Chitobiose <-> 2 N-Acetyl-D-glucosamine  (cytosol)
   Genes: peg.1144
Subsystem: Chitin and N-acetylglucosamine utilization

1. L-Valine:2-oxoglutarate aminotransferase, EC 2.6.1.6
   2-Oxoglutarate + L-Valine <-> L-Glutamate + 3-Methyl-2-oxobutanoate  (cytosol)
   Genes: peg.689
Subsystem: Alanine biosynthesis

1. UDP-N-acetylmuramoyl-L-alanyl-D-glutamate:meso-2,6-, EC 6.3.2.13
   ATP + meso-2,6-Diaminopimelate + UDP-N-acetylmuramoyl-L-alanyl-D-glutamate -> ADP + Phosphate + H+ + UDP-N-acetylmuramoyl-L-alanyl-D-gamma-glutamyl-meso-2-6-diaminopimelate  (cytosol)
   Genes: peg.483
Subsystem: Methicillin resistance in Staphylococci

1. D-Ribose-5-phosphate ketol-isomerase, EC 5.3.1.6
   ribose-5-phosphate <-> D-Ribulose5-phosphate  (cytosol)
   Genes: peg.1260
Subsystem: D-ribose utilization

1. Dimethylallyl-diphosphate:isopentenyl-diphosphate, EC 2.5.1.10
   Isopentenyldiphosphate + DMAPP -> PPi + Geranyldiphosphate  (cytosol)
   Genes: (peg.1221) or (peg.1296)
2. Geranyl-diphosphate:isopentenyl-diphosphate geranyltrans-transferase, EC 2.5.1.10
   Isopentenyldiphosphate + Geranyldiphosphate -> PPi + Farnesyldiphosphate  (cytosol)
   Genes: (peg.1221) or (peg.1296)
Subsystem: Carotenoids

1. AMP,sulfite:(FAD) oxidoreductase, EC 1.8.99.2
   FAD + AMP + Sulfite <-> APS + FADH2  (cytosol)
   Genes: peg.842 and peg.903
2. ATP:adenylylsulfate 3'-phosphotransferase, EC 2.7.1.25
   ATP + APS <-> ADP + 3-phosphoadenylylsulfate  (cytosol)
   Genes: peg.301
Subsystem: Inorganic Sulfur Assimilation

1. dUTP nucleotidohydrolase, EC 3.6.1.23
   H2O + dUTP -> PPi + dUMP  (cytosol)
   Genes: peg.511
Subsystem: Nudix proteins (nucleoside triphosphate hydrolases)

1. (S)-3-Hydroxybutanoyl-CoA hydro-lyase, EC 4.2.1.17
   (S)-3-Hydroxybutyryl-CoA <-> H2O + Crotonyl-CoA  (cytosol)
   Genes: (peg.300) or (peg.472)
Subsystem: Butanol Biosynthesis

1. 3-Phospho-D-glycerate:NAD+ 2-oxidoreductase, EC 1.1.1.95
   NAD + 3-Phosphoglycerate <-> NADH + H+ + 3-Phosphonooxypyruvate  (cytosol)
   Genes: (peg.38) or (peg.587)
Subsystem: Serine Biosynthesis

1. D-glycero-D-manno-heptose 1,7-bisphosphate phosphatase, EC 3.1.-.-
   H2O + D-Glycero-D-manno-heptose1-7-bisphosphate -> Phosphate + H+ + D-Glycero-D-manno-heptose1-phosphate  (cytosol)
   Genes: peg.958
2. sedoheptulose 7-phosphate isomerase, EC 5.-.-.-
   Sedoheptulose7-phosphate <-> D-Glycero-D-manno-heptose7-phosphate  (cytosol)
   Genes: peg.957
Subsystem: LOS core oligosaccharide biosynthesis

1. (S)-Malate:NADP+ oxidoreductase(oxaloacetate-decarboxylating), EC 1.1.1.39
   NADP + L-Malate -> NADPH + CO2 + Pyruvate  (cytosol)
   Genes: peg.392
2. ATP:pyruvate,orthophosphate phosphotransferase, EC 2.7.9.1
   ATP + Phosphate + Pyruvate + H+ <-> PPi + AMP + Phosphoenolpyruvate  (cytosol)
   Genes: peg.1300
Subsystem: Pyruvate metabolism I: anaplerotic reactions, PEP

1. UDPglucose 4-epimerase, EC 5.1.3.2
   UDP-glucose <-> UDP-galactose  (cytosol)
   Genes: (peg.1048) or (peg.1051) or (peg.1227) or (peg.889) or (peg.950)
Subsystem: N-linked Glycosylation in Bacteria

1. D-Mannose 6-phosphate 1,6-phosphomutase, EC 5.4.2.8
   D-mannose-6-phosphate <-> D-Mannose1-phosphate  (cytosol)
   Genes: peg.102
2. GDP:D-mannose-1-phosphate guanylyltransferase, EC 2.7.7.22
   GDP + D-Mannose1-phosphate <-> Phosphate + H+ + GDP-mannose  (cytosol)
   Genes: peg.1094
Subsystem: Mannose Metabolism

1. Acetate:CoA ligase (AMP-forming), EC 6.2.1.1
   ATP + CoA + Acetate + H+ <-> PPi + AMP + Acetyl-CoA  (cytosol)
   Genes: peg.128
Subsystem: Protein Acetylation and Deacetylation in Bacteria

1. Orthophosphate:oxaloacetate carboxyl-lyase (phosphorylating), EC 4.1.1.31
   Phosphate + Oxaloacetate + 2 H+ <-> H2O + CO2 + Phosphoenolpyruvate  (cytosol)
   Genes: peg.673
2. Ethanol:NAD+ oxidoreductase, EC 1.1.1.1
   NAD + Ethanol <-> NADH + H+ + Acetaldehyde  (cytosol)
   Genes: (peg.284) or (peg.347)
Subsystem: Fermentations: Mixed acid

1. myo-Inositol 1-phosphate phosphahydrolase, EC 3.1.3.25
   H2O + Inositol 1-phosphate -> Phosphate + H+ + L-Inositol  (cytosol)
   Genes: peg.1126
Subsystem: Di-Inositol-Phosphate biosynthesis

1. UTP:alpha-D-glucose-1-phosphate uridylyltransferase, EC 2.7.7.9
   UTP + Glucose-1-phosphate <-> PPi + UDP-glucose  (cytosol)
   Genes: peg.2
Subsystem: Sucrose Metabolism

1. S-Adenosyl-L-methionine:8-amino-7-oxononanoate aminotransferase, EC 2.6.1.62
   S-Adenosyl-L-methionine + 8-Amino-7-oxononanoate <-> 7-8-Diaminononanoate + S-Adenosyl-4-methylthio-2-oxobutanoate  (cytosol)
   Genes: peg.759
2. Biotin:CoA ligase (AMP-forming), EC 6.2.1.11
   PPi + Biotinyl-5-AMP -> ATP + H+ + BIOT  (cytosol)
   Genes: peg.995
Subsystem: Biotin biosynthesis

1. L-Alanine:NAD+ oxidoreductase (deaminating), EC 1.4.1.1
   H2O + NAD + L-Alanine <-> NADH + NH3 + Pyruvate + H+  (cytosol)
   Genes: peg.760
Subsystem: Pyruvate Alanine Serine Interconversions

1. L-Leucine:2-oxoglutarate aminotransferase, EC 2.6.1.6
   2-Oxoglutarate + L-Leucine <-> L-Glutamate + 4MOP  (cytosol)
   Genes: peg.689
Subsystem: Leucine Degradation and HMG-CoA Metabolism

1. Prephenate hydro-lyase (decarboxylating), EC 4.2.1.91
   H+ + Prephenate -> H2O + CO2 + Phenylpyruvate  (cytosol)
   Genes: (peg.1325) or (peg.816)
Subsystem: Phenylalanine synthesis

1. 4-Carboxymethylbut-3-en-4-olide enol-lactonohydrolase, EC 3.1.1.24
   H2O + 3-oxoadipate-enol-lactone -> H+ + 3-Oxoadipate  (cytosol)
   Genes: peg.565
Subsystem: Catechol branch of beta-ketoadipate pathway

1. p-cumic alcohol:NAD+ oxidoreductase, EC 1.2.1.8
   H2O + NAD + Betaine aldehyde <-> NADH + 2 H+ + BET  (cytosol)
   Genes: peg.348
2. p-Cumic alcohol:NADP+ oxidoreductase, EC 1.2.1.8
   H2O + NADP + Betaine aldehyde <-> NADPH + 2 H+ + BET  (cytosol)
   Genes: peg.348
Subsystem: Choline and Betaine Uptake and Betaine Biosynthesis

1. 5-Formyltetrahydrofolate cyclo-ligase (ADP-forming), EC 6.3.3.2
   ATP + 5-Formyltetrahydrofolate -> ADP + Phosphate + 5-10-Methenyltetrahydrofolate  (cytosol)
   Genes: peg.1135
Subsystem: One-carbon metabolism by tetrahydropterines

1. sn-Glycerol-3-phosphate:NADP+ 2-oxidoreductase, EC 1.1.1.94
   NADP + Glycerol-3-phosphate <-> NADPH + H+ + Glycerone-phosphate  (cytosol)
   Genes: peg.354
2. sn-Glycerol-3-phosphate:NAD+ 2-oxidoreductase, EC 1.1.1.8
   NAD + Glycerol-3-phosphate <-> NADH + H+ + Glycerone-phosphate  (cytosol)
   Genes: peg.354
Subsystem: Glycerol and Glycerol-3-phosphate Uptake and Utilization

1. L-Glutamate:L-cysteine gamma-ligase (ADP-forming), EC 6.3.2.2
   ATP + L-Glutamate + L-Cysteine -> ADP + Phosphate + H+ + gamma-Glutamylcysteine  (cytosol)
   Genes: peg.427
2. gamma-L-Glutamyl-L-cysteine:glycine ligase (ADP-forming), EC 6.3.2.3
   ATP + Glycine + gamma-Glutamylcysteine -> ADP + Phosphate + GSH + H+  (cytosol)
   Genes: peg.426
Subsystem: Glutathione synthesis

1. D-Altronate hydro-lyase, EC 4.2.1.7
   D-Altronate -> H2O + 2-keto-3-deoxygluconate  (cytosol)
   Genes: peg.905
Subsystem: D-Galacturonate Utilization

1. Glycerol:NAD+ oxidoreductase, EC 1.1.1.2
   NAD + Glycerol <-> NADH + H+ + D-Glyceraldehyde  (cytosol)
   Genes: (peg.284) or (peg.347)
2. D-Glyceraldehyde:NAD+ oxidoreductase, EC 1.2.1.3
   H2O + NAD + D-Glyceraldehyde <-> NADH + 2 H+ + Glycerate  (cytosol)
   Genes: (peg.566) or (peg.649) or (peg.747) or (peg.924)
Subsystem: Glycerolipid and Glycerophospholipid Metabolism in Bacteria

1. ATP:D-fructose 6-phosphotransferase, EC 2.7.1.1
   ATP + D-Fructose <-> ADP + D-fructose-6-phosphate  (cytosol)
   Genes: peg.317
Subsystem: Sucrose utilization

1. Sedoheptulose 1,7-bisphosphate D-glyceraldehyde-3-phosphate-lyase, EC 4.1.2.13
   Sedoheptulose 1,7-bisphosphate <-> Glycerone-phosphate + D-Erythrose4-phosphate  (cytosol)
   Genes: peg.1129
Subsystem: Calvin-Benson cycle

1. cobaltochelatase, EC 6.6.1.2
   H2O + ATP + Co2+ + Hydrogenobyrinate diamide <-> ADP + Phosphate + 2 H+ + Cob(II)yrinate diamide  (cytosol)
   Genes: peg.641 and peg.642
Subsystem: Coenzyme B12 biosynthesis

1. 5,10-Methenyltetrahydrofolate 5-hydrolase(decyclizing), EC 6.3.4.3
   H2O + 5-10-Methenyltetrahydrofolate <-> H+ + 10-Formyltetrahydrofolate  (cytosol)
   Genes: (peg.121) or (peg.345)
Subsystem: Serine-glyoxylate cycle

1. acetyl-CoA:phosphate acetyltransferase, EC 2.3.1.8
   Phosphate + H+ + Propionyl-CoA <-> CoA + Propionyl phosphate  (cytosol)
   Genes: peg.753
Subsystem: Propanediol utilization

1. L-Malate glyoxylate-lyase (CoA-acetylating), EC 4.1.3.2
   H2O + Acetyl-CoA + Glyoxalate -> CoA + H+ + L-Malate  (cytosol)
   Genes: peg.875
Subsystem: Glyoxylate bypass

1. rxn04674, EC 2.1.1.-
   S-Adenosyl-L-methionine + Demethylphylloquinone -> S-Adenosyl-homocysteine + H+ + Vitamin K1  (cytosol)
   Genes: peg.514
Subsystem: Menaquinone and Phylloquinone Biosynthesis

1. UDPglucose:NAD+ oxidoreductase, EC 1.1.1.22
   H2O + 2 NAD + UDP-glucose <-> 2 NADH + 3 H+ + UDPglucuronate  (cytosol)
   Genes: peg.1
Subsystem: Lipid A-Ara4N pathway ( Polymyxin resistance )

1. (S)-Lactate:ferricytochrome-c 2-oxidoreductase, EC 1.1.2.3
   2 Cytochrome c3+ + L-Lactate <-> Pyruvate + 2 H+ + 2 Cytochrome c2+  (cytosol)
   Genes: peg.43
Subsystem: Respiratory dehydrogenases 1

1. Uracil hydro-lyase (adding D-ribose 5-phosphate), EC 4.2.1.70
   Uracil + ribose-5-phosphate <-> H2O + Pseudouridine 5'-phosphate  (cytosol)
   Genes: (peg.1292 and peg.1345) or (peg.714)
Subsystem: tRNA processing

1. dTDPglucose 4,6-hydro-lyase, EC 4.2.1.46
   dTDPglucose -> H2O + dTDP-4-oxo-6-deoxy-D-glucose  (cytosol)
   Genes: peg.953
2. dTDP-6-deoxy-L-mannose:NADP+ 4-oxidoreductase, EC 1.1.1.133
   NADP + dTDP-rhamnose <-> NADPH + H+ + dTDP-4-oxo-L-rhamnose  (cytosol)
   Genes: peg.890
Subsystem: dTDP-rhamnose synthesis

1. L-Glutamate:tRNA(Glu) ligase (AMP-forming), EC 6.1.1.24
   ATP + L-Glutamate + H+ + tRNA-Glu -> PPi + AMP + L-Glutamyl-tRNA-Glu  (cytosol)
   Genes: peg.1057
Subsystem: Glu-tRNA(Gln) transamidation

1. 2-Phosphoglycolate phosphohydrolase, EC 3.1.3.18
   H2O + 2-Phosphoglycolate -> Phosphate + H+ + Glycolate  (cytosol)
   Genes: peg.161 and peg.720
Subsystem: Glycolate, glyoxylate interconversions

1. (R)-Glycerate:NAD+ oxidoreductase, EC 1.1.1.60
   NAD + Glycerate <-> NADH + H+ + Tartronate semialdehyde  (cytosol)
   Genes: (peg.216) or (peg.671)
Subsystem: D-galactarate, D-glucarate and D-glycerate catabolism

1. Ferrocytochrome-c:oxygen oxidoreductase, EC 1.9.3.1
   O2 + 4 H+ + 4 Cytochrome c2+ <-> 2 H2O + 4 Cytochrome c3+  (cytosol)
   Genes: (peg.847) or (peg.851 and peg.852)
Subsystem: Terminal cytochrome C oxidases

1. Chorismate pyruvatemutase, EC 5.4.99.5
   Chorismate -> Prephenate  (cytosol)
   Genes: peg.1243
Subsystem: Chorismate Synthesis

1. GTP 7,8-8,9-dihydrolase, EC 3.5.4.16
   H2O + GTP -> Formate + H+ + 7,8-Dihydroneopterin 3'-triphosphate  (cytosol)
   Genes: peg.285
Subsystem: tRNA modification Archaea Henri

1. Isocitrate glyoxylate-lyase, EC 4.1.3.1
   Isocitrate <-> Succinate + Glyoxalate  (cytosol)
   Genes: peg.280
Subsystem: Glyoxylate Synthesis